phospholipid biosynthesis (CL(18:1(9Z)/15:0cyclo/17:0cycw7c/18:1(9Z)))

Organism: Pseudomonas aeruginosa PAO1
Source: PAMDB

Proteins:
Glycerol-3-phosphate acyltransferase (plsB, PA3673); Phosphatidylserine decarboxylase proenzyme (psd, PA4957)

Metabolites:
Coenzyme A; Dihydroxyacetone phosphate; L-Serine; Carbon dioxide; NADP; NADPH; Pyrophosphate; Hydrogen Ion; PE(18:1(9Z)/18:1(9Z)); Cytidine triphosphate; Cytidine monophosphate; Glycerol 3-phosphate; Stearoyl-CoA; Ethanolamine